A KEGG organism pathway
Organism: Rhizobium leguminosarum bv. trifolii WSM2304 (Prokaryotes > Bacteria > Alphaproteobacteria > Rhizobium)
The steps and any description are KEGG's general ones. This genome's genes are matched to them by orthology.
Only part of this genome's gene assignments is listed here.

[Reactions]
* di-trans,poly-cis-Undecaprenyl diphosphate => di-trans,poly-cis-Undecaprenyl phosphate. di-trans,poly-cis-Undecaprenyl diphosphate + H2O <=> di-trans,poly-cis-Undecaprenyl phosphate + Orthophosphate (R05627, EC 3.6.1.27). Catalysed by undecaprenyl-diphosphatase: Rleg2_4321; undecaprenyl-diphosphatase: Rleg2_1173, Rleg2_5915.
* N-Acetyl-alpha-D-glucosaminyl-diphospho-ditrans,octacis-undecaprenol + UDP-N-acetyl-D-mannosamine => N-Acetyl-beta-D-mannosaminyl-(1->4)-N-acetyl-alpha-D-glucosaminyl-diphospho-ditrans,octacis-undecaprenol. UDP-N-acetyl-D-mannosamine + N-Acetyl-alpha-D-glucosaminyl-diphospho-ditrans,octacis-undecaprenol <=> N-Acetyl-beta-D-mannosaminyl-(1->4)-N-acetyl-alpha-D-glucosaminyl-diphospho-ditrans,octacis-undecaprenol + UDP (R06129, EC 2.4.1.187). Catalysed by N-acetylglucosaminyldiphosphoundecaprenol N-acetyl-beta-D-mannosaminyltransferase: Rleg2_6425.
* UDP-N-acetyl-alpha-D-glucosamine => UDP-2-acetamido-4-dehydro-2,6-dideoxyglucose. UDP-N-acetyl-alpha-D-glucosamine <=> UDP-2-acetamido-4-dehydro-2,6-dideoxyglucose + H2O (R10266, EC 4.2.1.135). Catalysed by UDP-N-acetylglucosamine 4,6-dehydratase: Rleg2_6495.

The pathway described above: Teichoic acid biosynthesis - Rhizobium leguminosarum bv. trifolii WSM2304
KEGG pathway rlt00552
Class: Metabolism > Glycan biosynthesis and metabolism
